Recon 2.2 (macsbio/efmviz): Fatty acid oxidation (part 5 of 7)
Organism: an organism or community that the file does not name
1175 reactions and 87 genes.

650. fatty acid beta oxidation(C16:5-->C16:4)x
   2,4,7,10,13-hexadecapentaenoylcoa → 3,7,10,13-hexadecatetraenoylcoa  (peroxisome)
   Genes: HGNC:2754
   Note: NOTES: delta-2,4-dienoyl coA reductase reaction

651. isomerization(C16:4)x
   3,7,10,13-hexadecatetraenoylcoa → 2,7,10,13-hexadecatetraenoylcoa  (peroxisome)
   Genes: HGNC:14601 or HGNC:3247
   Note: NOTES: delta3-cis- delta2-trans isomerase

652. fatty acid beta oxidation(C16:4-->C14:3)x
   2,7,10,13-hexadecatetraenoylcoa → 5,8,11-tetradecatrienoylcoa + acetyl-CoA(4-)  (peroxisome)
   Genes: HGNC:3247 and HGNC:5213 and HGNC:82
   Note: NOTES: beta oxidation

653. fatty acid beta oxidation(C14:3-->C12:3)x
   5,8,11-tetradecatrienoylcoa → 3,6,9-dodecatrienoylcoa + acetyl-CoA(4-)  (peroxisome)
   Genes: HGNC:119 and HGNC:3247 and HGNC:5213 and HGNC:82
   Note: NOTES: peroxisomal beta oxidation reaction.

654. isomerization(C12:3)x
   3,6,9-dodecatrienoylcoa → 2,6,9-dodecatrienoylcoa  (peroxisome)
   Genes: HGNC:14601 or HGNC:3247
   Note: NOTES: delta-3-cis-delta2-trans isomerase

655. fatty acid beta oxidation(C12:3-->C10:2)x
   2,6,9-dodecatrienoylcoa → acetyl-CoA(4-) + 4,7-decadienoylcoa  (peroxisome)
   Genes: HGNC:3247 and HGNC:5213 and HGNC:82
   Note: NOTES: beta oxidation

656. fatty acid beta oxidation(C10:2-->C10:3)x
   4,7-decadienoylcoa → 2,4,7-decatrienoylcoa  (peroxisome)
   Genes: HGNC:119
   Note: NOTES: peroxisomal acyl coA oxidase reaction.

657. fatty acid beta oxidation(C10:3-->C10:2)x
   2,4,7-decatrienoylcoa → 3,7-decadienoylcoa  (peroxisome)
   Genes: HGNC:2754
   Note: NOTES: 2,4-dienoyl coA reductase

658. isomerization(C10:2)x
   3,7-decadienoylcoa → 2,7-decadienoylcoa  (peroxisome)
   Genes: HGNC:14601 or HGNC:3247
   Note: NOTES: delta3-cis->delta 2-trans isomerase

659. fatty acid beta oxidation(C10:2-->C8:1)x
   2,7-decadienoylcoa → acetyl-CoA(4-) + 5-octenoylcoa  (peroxisome)
   Genes: HGNC:3247 and HGNC:5213 and HGNC:82
   Note: NOTES: peroxisomal beta oxidation reaction.

660. fatty acid beta oxidation(C8:1-->C6:1)x
   5-octenoylcoa → acetyl-CoA(4-) + 3-hexenoylcoa  (peroxisome)
   Genes: HGNC:119 and HGNC:3247 and HGNC:5213 and HGNC:82
   Note: NOTES: peroxisomal beta oxidation reaction.

661. isomerization(C6:1)x
   3-hexenoylcoa → trans-hex-2-enoyl-CoA  (peroxisome)
   Genes: HGNC:14601 or HGNC:3247
   Note: NOTES: delta3-cis->delta 2-trans isomerase

662. fatty acid beta oxidation(C6:1-->C4:0)x
   trans-hex-2-enoyl-CoA → acetyl-CoA(4-) + butyryl-CoA(4-)  (peroxisome)
   Genes: HGNC:3247 and HGNC:5213 and HGNC:82
   Note: NOTES: peroxisomal beta oxidation reaction.the butyryl coA is then transported to mitochondria, where it is further oxidized.

663. RE3141, EC 1.1.1.35
   3-oxo-all-cis-6,9,12,15,18,21-tetracosahexaenoyl-CoA → (3S)-hydroxy-tetracosa-6,9,12,15,18,21-all-cis-hexaenoyl-CoA  (peroxisome)
   Genes: HGNC:3247 or HGNC:5213

664. RE3141, EC 1.1.1.35
   (3S)-hydroxy-tetracosa-6,9,12,15,18,21-all-cis-hexaenoyl-CoA → 3-oxo-all-cis-6,9,12,15,18,21-tetracosahexaenoyl-CoA  (peroxisome)
   Genes: HGNC:3247 or HGNC:5213

665. RE3140, EC 4.2.1.17
   (3S)-hydroxy-tetracosa-6,9,12,15,18,21-all-cis-hexaenoyl-CoA → trans-2-all-cis-6,9,12,15,18,21-tetracosaheptaenoyl-CoA  (peroxisome)
   Genes: HGNC:3247

666. RE3140, EC 4.2.1.17
   trans-2-all-cis-6,9,12,15,18,21-tetracosaheptaenoyl-CoA → (3S)-hydroxy-tetracosa-6,9,12,15,18,21-all-cis-hexaenoyl-CoA  (peroxisome)
   Genes: HGNC:3247

667. production of succinyl carnitine
   (R)-carnitine + succinyl-CoA(5-) → succinyl carnitine  (peroxisome)
   Genes: HGNC:2366
   Note: NOTES: alternatively peroxisomal carnitine O-octanoyltransferase may convert adipoyl coa into adipoyl carnitine and excreted out. Thioesterases and CRAT/CROT show same substrate specificty and similar Vmax and Km values, however author suggested there is no competition as they are expressed differentially in different tissues.

668. thioesterification of succinyl coa for release into cytosol, EC 3.1.2.3
   succinyl-CoA(5-) → succinate(2-)  (peroxisome)
   Genes: HGNC:15919 or HGNC:19748
   Note: NOTES: human peroxisomal thioesterases are ACOT-4 and ACOT-8. ACOT 4 is specific for C4DC and C5DC, where as ACOT-8 catalyzes wide range of substrates. One proton added to the product for balancing

669. transport of succinate by diffusion
   succinate(2-) [peroxisome] → succinate(2-) [cytoplasm]
   Note: NOTES: simple diffusion of fatty acids freely across membranes

670. activation of succinate
   succinate(2-) → succinyl-CoA(5-)  (cytoplasm)
   Note: NOTES: dicarboxylic coa synthetase, origin and gene not known

671. transport of succinate by diffusion
   succinate(2-) [cytoplasm] → succinate(2-) [peroxisome]
   Note: NOTES: simple diffusion of fatty acids freely across membranes

672. production of dodecanedioyl carnitine
   dodecanedioylcoa + (R)-carnitine → dodecanedioyl carnitine  (peroxisome)
   Genes: HGNC:2366
   Note: NOTES: alternatively peroxisomal carnitine O-octanoyltransferase may convert adipoyl coa into adipoyl carnitine and excreted out. Thioesterases and CRAT/CROT show same substrate specificty and similar Vmax and Km values, however author suggested there is no competition as they are expressed differentially in different tissues.

673. transport of dodecanedioyl carnitine into cytosol
   dodecanedioyl carnitine [peroxisome] → dodecanedioyl carnitine [cytoplasm]
   Genes: HGNC:1421
   Note: NOTES: acyl carnitines transported by CACT.

674. transport of dodecanedioyl carnitine into cytosol
   dodecanedioyl carnitine [cytoplasm] → dodecanedioyl carnitine [peroxisome]
   Genes: HGNC:1421
   Note: NOTES: acyl carnitines transported by CACT.

675. production of dodecanedioyl carnitine
   dodecanedioyl carnitine → dodecanedioylcoa + (R)-carnitine  (peroxisome)
   Genes: HGNC:2366
   Note: NOTES: alternatively peroxisomal carnitine O-octanoyltransferase may convert adipoyl coa into adipoyl carnitine and excreted out. Thioesterases and CRAT/CROT show same substrate specificty and similar Vmax and Km values, however author suggested there is no competition as they are expressed differentially in different tissues.

676. thioesterification of dodecanedioyl coa for release into cytosol
   dodecanedioylcoa → dodecanedioic acid  (peroxisome)
   Genes: HGNC:15919
   Note: NOTES: human peroxisomal thioesterases are ACOT-4 and ACOT-8. ACOT 4 is specific for C4DC and C5DC, where as ACOT-8 catalyzes wide range of substrates. One proton added to the product for balancing

677. transport of Dodecanedioic acid by diffusion
   dodecanedioic acid [peroxisome] → dodecanedioic acid [cytoplasm]
   Note: NOTES: simple diffusion of fatty acids freely across membranes

678. activation of Dodecanedioic acid
   dodecanedioic acid → dodecanedioylcoa  (cytoplasm)
   Note: NOTES: dicarboxylic coa synthetase, origin and gene not known

679. transport of Dodecanedioic acid by diffusion
   dodecanedioic acid [cytoplasm] → dodecanedioic acid [peroxisome]
   Note: NOTES: simple diffusion of fatty acids freely across membranes

680. fatty acid beta oxidation(C12DC-->C10DC)x
   dodecanedioylcoa → acetyl-CoA(4-) + sebacoylcoa  (peroxisome)
   Genes: HGNC:119 and HGNC:3247 and HGNC:5213 and HGNC:82

681. fatty acid beta oxidation(C10DC-->C8DC)
   sebacoylcoa → acetyl-CoA(4-) + suberylcoa  (peroxisome)
   Genes: HGNC:119 and HGNC:3247 and HGNC:5213 and HGNC:82

682. fatty acid beta oxidation(C8DC-->C6DC)x
   suberylcoa → acetyl-CoA(4-) + adipoyl-CoA  (peroxisome)
   Genes: HGNC:119 and HGNC:3247 and HGNC:5213 and HGNC:82

683. thioesterification of suberyl coa for release into cytosol
   suberylcoa → suberic acid  (peroxisome)
   Genes: HGNC:15919
   Note: NOTES: human peroxisomal thioesterases are ACOT-4 and ACOT-8. ACOT 4 is specific for C4DC and C5DC, where as ACOT-8 catalyzes wide range of substrates. One proton added to the product for balancing

684. transport of suberic acid into cytosol (diffusion)
   suberic acid [peroxisome] → suberic acid [cytoplasm]
   Note: NOTES: simple diffusion of fatty acids freely across membranes

685. activation of suberic acid for formation of suberyl carnitine
   suberic acid → suberylcoa  (cytoplasm)
   Note: NOTES: dicarboxylic coa synthetase, origin and gene not known

686. transport of suberic acid into cytosol (diffusion)
   suberic acid [cytoplasm] → suberic acid [peroxisome]
   Note: NOTES: simple diffusion of fatty acids freely across membranes

687. production of suberyl carnitine
   (R)-carnitine + suberylcoa → suberyl carnitine  (peroxisome)
   Genes: HGNC:2366
   Note: NOTES: alternatively peroxisomal carnitine O-octanoyltransferase may convert adipoyl coa into adipoyl carnitine and excreted out. Thioesterases and CRAT/CROT show same substrate specificty and similar Vmax and Km values, however author suggested there is no competition as they are expressed differentially in different tissues.

688. transport of suberyl carnitine into cytosol
   suberyl carnitine [peroxisome] → suberyl carnitine [cytoplasm]
   Genes: HGNC:1421
   Note: NOTES: acyl carnitines transported by CACT.

689. transport of suberyl carnitine into cytosol
   suberyl carnitine [cytoplasm] → suberyl carnitine [peroxisome]
   Genes: HGNC:1421
   Note: NOTES: acyl carnitines transported by CACT.

690. production of suberyl carnitine
   suberyl carnitine → (R)-carnitine + suberylcoa  (peroxisome)
   Genes: HGNC:2366
   Note: NOTES: alternatively peroxisomal carnitine O-octanoyltransferase may convert adipoyl coa into adipoyl carnitine and excreted out. Thioesterases and CRAT/CROT show same substrate specificty and similar Vmax and Km values, however author suggested there is no competition as they are expressed differentially in different tissues.

691. production of sebacoyl carnitine
   (R)-carnitine + sebacoylcoa → sebacoyl carnitine  (peroxisome)
   Genes: HGNC:2366
   Note: NOTES: alternatively peroxisomal carnitine O-octanoyltransferase may convert adipoyl coa into adipoyl carnitine and excreted out. Thioesterases and CRAT/CROT show same substrate specificty and similar Vmax and Km values, however author suggested there is no competition as they are expressed differentially in different tissues.

692. transport of sebacoyl carnitine into cytosol
   sebacoyl carnitine [peroxisome] → sebacoyl carnitine [cytoplasm]
   Genes: HGNC:1421
   Note: NOTES: acyl carnitines transported by CACT.

693. transport of sebacoyl carnitine into cytosol
   sebacoyl carnitine [cytoplasm] → sebacoyl carnitine [peroxisome]
   Genes: HGNC:1421
   Note: NOTES: acyl carnitines transported by CACT.

694. production of sebacoyl carnitine
   sebacoyl carnitine → (R)-carnitine + sebacoylcoa  (peroxisome)
   Genes: HGNC:2366
   Note: NOTES: alternatively peroxisomal carnitine O-octanoyltransferase may convert adipoyl coa into adipoyl carnitine and excreted out. Thioesterases and CRAT/CROT show same substrate specificty and similar Vmax and Km values, however author suggested there is no competition as they are expressed differentially in different tissues.

695. thioesterification of sebacoylcoa for release into cytosol
   sebacoylcoa → sebacic acid  (peroxisome)
   Genes: HGNC:15919
   Note: NOTES: human peroxisomal thioesterases are ACOT-4 and ACOT-8. ACOT 4 is specific for C4DC and C5DC, where as ACOT-8 catalyzes wide range of substrates. One proton added to the product for balancing

696. transport of sebacic acid into cytosol (diffusion)
   sebacic acid [peroxisome] → sebacic acid [cytoplasm]
   Note: NOTES: simple diffusion of fatty acids freely across membranes

697. activation of sebacic acidd
   sebacic acid → sebacoylcoa  (cytoplasm)
   Note: NOTES: dicarboxylic coa synthetase, origin and gene not known

698. transport of sebacic acid into cytosol (diffusion)
   sebacic acid [cytoplasm] → sebacic acid [peroxisome]
   Note: NOTES: simple diffusion of fatty acids freely across membranes

699. acyl-CoA oxidase (hexadecanoyl-CoA), peroxisomal, EC 1.3.3.6
   palmitoyl-CoA(4-) → (E)-hexadec-2-enoyl-CoA(4-)  (peroxisome)
   Genes: HGNC:119

700. (S)-3-Hydroxyhexadecanoyl-CoA hydro-lyase Fatty acid elongation in mitochondria / Fatty acid metabolism EC:4.2.1.17
   (E)-hexadec-2-enoyl-CoA(4-) → (S)-3-hydroxypalmitoyl-CoA(4-)  (peroxisome)
   Genes: HGNC:3151 and HGNC:3247 and HGNC:4801

701. (S)-3-Hydroxyhexadecanoyl-CoA:NAD+ oxidoreductase Fatty acid elongation in mitochondria / Fatty acid metabolism EC:1.1.1.35 EC:1.1.1.211
   (S)-3-hydroxypalmitoyl-CoA(4-) → 3-oxopalmitoyl-CoA(4-)  (peroxisome)
   Genes: HGNC:3247 or HGNC:5213

702. acetyl-CoA acyltransferase (tetradecanoyl-CoA), peroxisomal, EC 2.3.1.16
   3-oxopalmitoyl-CoA(4-) → acetyl-CoA(4-) + myristoyl-CoA(4-)  (peroxisome)
   Genes: HGNC:82

703. EC:1.3.3.6
   myristoyl-CoA(4-) → trans-tetradec-2-enoyl-CoA(4-)  (peroxisome)
   Genes: HGNC:119 or HGNC:121

704. (S)-3-Hydroxytetradecanoyl-CoA hydro-lyase Fatty acid elongation in mitochondria / Fatty acid metabolism EC:4.2.1.17
   trans-tetradec-2-enoyl-CoA(4-) → (S)-3-hydroxytetradecanoyl-CoA(4-)  (peroxisome)
   Genes: HGNC:3151 and HGNC:3247 and HGNC:4801

705. (S)-3-Hydroxytetradecanoyl-CoA:NAD+ oxidoreductase Fatty acid elongation in mitochondria / Fatty acid metabolism EC:1.1.1.35 EC:1.1.1.211
   (S)-3-hydroxytetradecanoyl-CoA(4-) → 3-oxotetradecanoyl-CoA  (peroxisome)
   Genes: HGNC:3247 or HGNC:5213

706. acetyl-CoA C-acetyltransferase (dodecanoyl), peroxisomal, EC 2.3.1.16
   3-oxotetradecanoyl-CoA → acetyl-CoA(4-) + lauroyl-CoA(4-)  (peroxisome)
   Genes: HGNC:82

707. EC:1.3.3.6
   lauroyl-CoA(4-) → trans-dodec-2-enoyl-CoA(4-)  (peroxisome)
   Genes: HGNC:119 or HGNC:121

708. (S)-3-Hydroxydodecanoyl-CoA hydro-lyase Fatty acid elongation in mitochondria / Fatty acid metabolism EC:4.2.1.17
   trans-dodec-2-enoyl-CoA(4-) → (S)-3-hydroxylauroyl-CoA(4-)  (peroxisome)
   Genes: HGNC:3151 and HGNC:3247 and HGNC:4801

709. (S)-3-Hydroxydodecanoyl-CoA:NAD+ oxidoreductase Fatty acid elongation in mitochondria / Fatty acid metabolism EC:1.1.1.211 EC:1.1.1.35
   (S)-3-hydroxylauroyl-CoA(4-) → 3-oxolauroyl-CoA  (peroxisome)
   Genes: HGNC:3247 or HGNC:5213

710. acetyl-CoA C-acyltransferase (decanoyl-CoA), peroxisomal, EC 2.3.1.16
   3-oxolauroyl-CoA → acetyl-CoA(4-) + decanoyl-CoA(4-)  (peroxisome)
   Genes: HGNC:82

711. EC:1.3.3.6
   decanoyl-CoA(4-) → trans-dec-2-enoyl-CoA(4-)  (peroxisome)
   Genes: HGNC:119 or HGNC:121

712. (S)-Hydroxydecanoyl-CoA hydro-lyase Fatty acid elongation in mitochondria / Fatty acid metabolism EC:4.2.1.17
   trans-dec-2-enoyl-CoA(4-) → (S)-3-hydroxydecanoyl-CoA(4-)  (peroxisome)
   Genes: HGNC:3151 and HGNC:3247 and HGNC:4801

713. (S)-Hydroxydecanoyl-CoA:NAD+ oxidoreductase Fatty acid elongation in mitochondria / Fatty acid metabolism EC:1.1.1.211 EC:1.1.1.35
   (S)-3-hydroxydecanoyl-CoA(4-) → 3-oxodecanoyl-CoA  (peroxisome)
   Genes: HGNC:3247 and HGNC:4799 and HGNC:4801

714. acetyl-CoA C-acetyltransferase (octanoyl-CoA), peroxisomal, EC 2.3.1.16
   3-oxodecanoyl-CoA → acetyl-CoA(4-) + octanoyl-CoA(4-)  (peroxisome)
   Genes: HGNC:82

715. fatty acid beta oxidation(C8-->C6)x
   octanoyl-CoA(4-) → acetyl-CoA(4-) + hexanoyl-CoA(4-)  (peroxisome)
   Genes: HGNC:119 and HGNC:3247 and HGNC:5213 and HGNC:82

716. fatty acid beta oxidation(C6-->C4)x
   hexanoyl-CoA(4-) → acetyl-CoA(4-) + butyryl-CoA(4-)  (peroxisome)
   Genes: HGNC:119 and HGNC:3247 and HGNC:5213 and HGNC:82

717. fatty acid beta oxidation(C10:1-->C8:0)x
   trans-dec-2-enoyl-CoA(4-) → acetyl-CoA(4-) + octanoyl-CoA(4-)  (peroxisome)
   Genes: HGNC:3247 and HGNC:5213 and HGNC:82
   Note: NOTES: peroxisomal beta oxidation reaction.

718. fatty acid beta xoidation(C12:1-->C10)x
   trans-dodec-2-enoyl-CoA(4-) → acetyl-CoA(4-) + decanoyl-CoA(4-)  (peroxisome)
   Genes: HGNC:3247 and HGNC:5213 and HGNC:82

719. peroxisomal acyl-CoA thioesterase, EC 3.1.2.2, 3.1.2.22
   palmitoyl-CoA(4-) → palmitate  (peroxisome)
   Genes: HGNC:15919 or HGNC:18431 or HGNC:19748

720. RE3103
   gamma-linolenoyl-CoA(4-) + malonyl-CoA(5-) → 3-oxo-dihomo-gama-linolenoyl-CoA  (cytoplasm)
   Genes: HGNC:14415 or HGNC:14416 or HGNC:15829 or HGNC:21308

721. RE3110
   malonyl-CoA(5-) + (6Z,9Z,12Z,15Z)-octadecatetraenoyl-CoA(4-) → 3-keto-eicosa-8,11,14,17-all-cis-tetraenoyl-CoA  (cytoplasm)
   Genes: HGNC:14415 or HGNC:14416 or HGNC:15829 or HGNC:21308

722. RE3112
   3-keto-eicosa-8,11,14,17-all-cis-tetraenoyl-CoA → 3(S)-hydroxy-all-cis-8,11,14,17-eicosatetraenoyl-CoA  (cytoplasm)

723. RE3113
   3(S)-hydroxy-all-cis-8,11,14,17-eicosatetraenoyl-CoA → eicosa-2E,8Z,11Z,14Z,17Z-pentaenoyl-CoA  (cytoplasm)

724. RE3106
   eicosa-2E,8Z,11Z,14Z,17Z-pentaenoyl-CoA → (8Z,11Z,14Z,17Z)-icosatetraenoyl-CoA(4-)  (cytoplasm)

725. RE3170
   (8Z,11Z,14Z,17Z)-icosatetraenoyl-CoA(4-) + malonyl-CoA(5-) → 3-oxo-docosa-10,13,16,19-all-cis-tetraenoyl-CoA  (cytoplasm)
   Genes: HGNC:14415 or HGNC:14416 or HGNC:15829 or HGNC:21308

726. RE3171
   3-oxo-docosa-10,13,16,19-all-cis-tetraenoyl-CoA → 3(S)-hydroxy-docosa-10,13,16,19-all-cis-tetraenoyl-CoA  (cytoplasm)

727. RE3172
   3(S)-hydroxy-docosa-10,13,16,19-all-cis-tetraenoyl-CoA → trans,cis,cis,cis,cis-2,10,13,16,19-docosapentaenoyl-CoA  (cytoplasm)

728. RE3169
   trans,cis,cis,cis,cis-2,10,13,16,19-docosapentaenoyl-CoA → all-cis-10,13,16,19-docosatetraenoyl-CoA  (cytoplasm)

729. RE3174
   all-cis-10,13,16,19-docosatetraenoyl-CoA + malonyl-CoA(5-) → 3-oxo-tetracosa-12,15,18,21-all-cis-tetraenoyl-CoA  (cytoplasm)
   Genes: HGNC:14415 or HGNC:14416 or HGNC:15829 or HGNC:21308

730. RE3175
   3-oxo-tetracosa-12,15,18,21-all-cis-tetraenoyl-CoA → 3(S)-hydroxy-tetracosa-12,15,18,21-all-cis-tetraenoyl-CoA  (cytoplasm)

731. RE3155
   3(S)-hydroxy-tetracosa-12,15,18,21-all-cis-tetraenoyl-CoA → 2-trans-9,12,15,18-all-cis-tetracosapentaenoyl-CoA  (cytoplasm)

732. RE3150
   2-trans-9,12,15,18-all-cis-tetracosapentaenoyl-CoA → tetracosa-9,12,15,18-all-cis-tetraenoyl-CoA  (cytoplasm)

733. RE3150
   tetracosa-9,12,15,18-all-cis-tetraenoyl-CoA → 2-trans-9,12,15,18-all-cis-tetracosapentaenoyl-CoA  (cytoplasm)

734. RE3155
   2-trans-9,12,15,18-all-cis-tetracosapentaenoyl-CoA → 3(S)-hydroxy-tetracosa-12,15,18,21-all-cis-tetraenoyl-CoA  (cytoplasm)

735. RE3176
   3(S)-hydroxy-tetracosa-12,15,18,21-all-cis-tetraenoyl-CoA → trans,cis,cis,cis,cis-2,12,15,18,21-tetracosapentaenoyl-CoA  (cytoplasm)

736. RE3173
   trans,cis,cis,cis,cis-2,12,15,18,21-tetracosapentaenoyl-CoA → all-cis-12,15,18,21-tetracosatetraenoyl-CoA  (cytoplasm)

737. RE3173
   all-cis-12,15,18,21-tetracosatetraenoyl-CoA → trans,cis,cis,cis,cis-2,12,15,18,21-tetracosapentaenoyl-CoA  (cytoplasm)

738. RE3176
   trans,cis,cis,cis,cis-2,12,15,18,21-tetracosapentaenoyl-CoA → 3(S)-hydroxy-tetracosa-12,15,18,21-all-cis-tetraenoyl-CoA  (cytoplasm)

739. RE3154
   3(S)-hydroxy-tetracosa-12,15,18,21-all-cis-tetraenoyl-CoA → 3-oxo-tetracosa-9,12,15,18-all-cis-tetraenoyl-CoA  (cytoplasm)

740. RE3154
   3-oxo-tetracosa-9,12,15,18-all-cis-tetraenoyl-CoA → 3(S)-hydroxy-tetracosa-12,15,18,21-all-cis-tetraenoyl-CoA  (cytoplasm)

741. RE3175
   3(S)-hydroxy-tetracosa-12,15,18,21-all-cis-tetraenoyl-CoA → 3-oxo-tetracosa-12,15,18,21-all-cis-tetraenoyl-CoA  (cytoplasm)

742. RE3169
   all-cis-10,13,16,19-docosatetraenoyl-CoA → trans,cis,cis,cis,cis-2,10,13,16,19-docosapentaenoyl-CoA  (cytoplasm)

743. RE3172
   trans,cis,cis,cis,cis-2,10,13,16,19-docosapentaenoyl-CoA → 3(S)-hydroxy-docosa-10,13,16,19-all-cis-tetraenoyl-CoA  (cytoplasm)

744. RE3171
   3(S)-hydroxy-docosa-10,13,16,19-all-cis-tetraenoyl-CoA → 3-oxo-docosa-10,13,16,19-all-cis-tetraenoyl-CoA  (cytoplasm)

745. fatty-acid--CoA ligase, EC 6.2.1.3
   (8Z,11Z,14Z,17Z)-icosatetraenoyl-CoA(4-) → icosatetraenoic acid  (cytoplasm)
   Genes: HGNC:3569
   Note: NOTES: rev version  so additional rxn doesn't need to be added to "unload" AA alternate to arachidonic acid (n-3 rather than n-6) NJ

746. fatty-acid--CoA ligase, EC 6.2.1.3
   icosatetraenoic acid → (8Z,11Z,14Z,17Z)-icosatetraenoyl-CoA(4-)  (cytoplasm)
   Genes: HGNC:3569
   Note: NOTES: rev version  so additional rxn doesn't need to be added to "unload" AA alternate to arachidonic acid (n-3 rather than n-6) NJ

747. RE3106
   (8Z,11Z,14Z,17Z)-icosatetraenoyl-CoA(4-) → eicosa-2E,8Z,11Z,14Z,17Z-pentaenoyl-CoA  (cytoplasm)

748. RE3113
   eicosa-2E,8Z,11Z,14Z,17Z-pentaenoyl-CoA → 3(S)-hydroxy-all-cis-8,11,14,17-eicosatetraenoyl-CoA  (cytoplasm)

749. RE3112
   3(S)-hydroxy-all-cis-8,11,14,17-eicosatetraenoyl-CoA → 3-keto-eicosa-8,11,14,17-all-cis-tetraenoyl-CoA  (cytoplasm)

750. RE3120
   malonyl-CoA(5-) + (5Z,8Z,11Z,14Z,17Z)-icosapentaenoyl-CoA(4-) → 3-oxo-docosa-7,10,13,16,19-all-cis-pentaenoyl-CoA  (cytoplasm)
   Genes: HGNC:14415 or HGNC:14416 or HGNC:15829 or HGNC:21308

751. RE3121
   3-oxo-docosa-7,10,13,16,19-all-cis-pentaenoyl-CoA → 3(S)-hydroxy-docosa-7,10,13,16,19-all-cis-pentaenoyl-CoA  (cytoplasm)

752. RE3122
   3(S)-hydroxy-docosa-7,10,13,16,19-all-cis-pentaenoyl-CoA → 2-trans-7,10,13,16,19-all-cis-docosahexaenoyl-CoA  (cytoplasm)

753. RE3119
   2-trans-7,10,13,16,19-all-cis-docosahexaenoyl-CoA → (7Z,10Z,13Z,16Z,19Z)-docosapentaenoyl-CoA(4-)  (cytoplasm)

754. RE3124
   (7Z,10Z,13Z,16Z,19Z)-docosapentaenoyl-CoA(4-) + malonyl-CoA(5-) → 3-oxo-all-cis-6,9,12,15,18-tetracosapentaenoyl-CoA  (cytoplasm)
   Genes: HGNC:14415 or HGNC:14416 or HGNC:15829 or HGNC:21308

755. RE3125
   3-oxo-all-cis-6,9,12,15,18-tetracosapentaenoyl-CoA → 3(S)-hydroxy-tetracosa-9,12,15,18,21-all-cis-pentaenoyl-CoA  (cytoplasm)

756. RE3126
   3(S)-hydroxy-tetracosa-9,12,15,18,21-all-cis-pentaenoyl-CoA → 2-trans-9,12,15,18,21-all-cis-tetracosahexaenoyl-CoA  (cytoplasm)

757. RE3123
   2-trans-9,12,15,18,21-all-cis-tetracosahexaenoyl-CoA → tetracosa-9,12,15,18,21-all-cis-pentaenoyl-CoA  (cytoplasm)

758. RE3123
   tetracosa-9,12,15,18,21-all-cis-pentaenoyl-CoA → 2-trans-9,12,15,18,21-all-cis-tetracosahexaenoyl-CoA  (cytoplasm)

759. RE3126
   2-trans-9,12,15,18,21-all-cis-tetracosahexaenoyl-CoA → 3(S)-hydroxy-tetracosa-9,12,15,18,21-all-cis-pentaenoyl-CoA  (cytoplasm)

760. RE3125
   3(S)-hydroxy-tetracosa-9,12,15,18,21-all-cis-pentaenoyl-CoA → 3-oxo-all-cis-6,9,12,15,18-tetracosapentaenoyl-CoA  (cytoplasm)

761. fatty-acid--CoA ligase, EC 6.2.1.3
   (7Z,10Z,13Z,16Z,19Z)-docosapentaenoyl-CoA(4-) → (7Z,10Z,13Z,16Z,19Z)-docosapentaenoic acid  (cytoplasm)
   Genes: HGNC:3569

762. fatty-acid--CoA ligase, EC 6.2.1.3
   (7Z,10Z,13Z,16Z,19Z)-docosapentaenoic acid → (7Z,10Z,13Z,16Z,19Z)-docosapentaenoyl-CoA(4-)  (cytoplasm)
   Genes: HGNC:3569

763. RE3119
   (7Z,10Z,13Z,16Z,19Z)-docosapentaenoyl-CoA(4-) → 2-trans-7,10,13,16,19-all-cis-docosahexaenoyl-CoA  (cytoplasm)

764. RE3122
   2-trans-7,10,13,16,19-all-cis-docosahexaenoyl-CoA → 3(S)-hydroxy-docosa-7,10,13,16,19-all-cis-pentaenoyl-CoA  (cytoplasm)

765. RE3121
   3(S)-hydroxy-docosa-7,10,13,16,19-all-cis-pentaenoyl-CoA → 3-oxo-docosa-7,10,13,16,19-all-cis-pentaenoyl-CoA  (cytoplasm)

766. RE3148
   Adrenoyl-CoA + malonyl-CoA(5-) → 3-oxo-all-cis-6,9,12,15,18-tetracosapentaenoyl-CoA  (cytoplasm)
   Genes: HGNC:14415 or HGNC:14416 or HGNC:15829 or HGNC:21308

767. RE3151
   arachidonoyl-CoA(4-) + malonyl-CoA(5-) → 3-oxo-docosa-7,10,13,16-all-cis-tetraenoyl-CoA  (cytoplasm)
   Genes: HGNC:14415 or HGNC:14416 or HGNC:15829 or HGNC:21308

768. RE3152
   3-oxo-docosa-7,10,13,16-all-cis-tetraenoyl-CoA → 3(S)-hydroxy-docosa-7,10,13,16-all-cis-tetraenoyl-CoA  (cytoplasm)

769. RE3153
   3(S)-hydroxy-docosa-7,10,13,16-all-cis-tetraenoyl-CoA → 2E,7Z,10Z,13Z,16Z-docosapentaenoyl-CoA  (cytoplasm)

770. RE3153
   2E,7Z,10Z,13Z,16Z-docosapentaenoyl-CoA → 3(S)-hydroxy-docosa-7,10,13,16-all-cis-tetraenoyl-CoA  (cytoplasm)

771. RE3152
   3(S)-hydroxy-docosa-7,10,13,16-all-cis-tetraenoyl-CoA → 3-oxo-docosa-7,10,13,16-all-cis-tetraenoyl-CoA  (cytoplasm)

772. RE3161
   linoleoyl-CoA + malonyl-CoA(5-) → 3-oxoeicosa-cis,cis-11,14-dienoyl-CoA  (cytoplasm)
   Genes: HGNC:14415 or HGNC:14416 or HGNC:15829 or HGNC:21308

773. RE3162
   3-oxoeicosa-cis,cis-11,14-dienoyl-CoA → (3S)-hydroxy-eicosa-cis,cis-11,14-dienoyl-CoA  (cytoplasm)

774. RE3163
   (3S)-hydroxy-eicosa-cis,cis-11,14-dienoyl-CoA → trans,cis,cis-2,11,14-eicosatrienoyl-CoA  (cytoplasm)

775. RE3164
   trans,cis,cis-2,11,14-eicosatrienoyl-CoA → cis,cis-11,14-eicosadienoyl-CoA  (cytoplasm)

776. RE3164
   cis,cis-11,14-eicosadienoyl-CoA → trans,cis,cis-2,11,14-eicosatrienoyl-CoA  (cytoplasm)

777. RE3163
   trans,cis,cis-2,11,14-eicosatrienoyl-CoA → (3S)-hydroxy-eicosa-cis,cis-11,14-dienoyl-CoA  (cytoplasm)

778. RE3162
   (3S)-hydroxy-eicosa-cis,cis-11,14-dienoyl-CoA → 3-oxoeicosa-cis,cis-11,14-dienoyl-CoA  (cytoplasm)

779. RE3165
   all-cis-icosa-8,11,14-trienoyl-CoA + malonyl-CoA(5-) → 3-oxo-docosa-cis,cis,cis-10,13,16-trienoyl-CoA  (cytoplasm)
   Genes: HGNC:14415 or HGNC:14416 or HGNC:15829 or HGNC:21308

780. RE3166
   3-oxo-docosa-cis,cis,cis-10,13,16-trienoyl-CoA → 3(S)-hydroxy-10,13,16-all-cis-docosatrienoyl-CoA  (cytoplasm)

781. RE3167
   3(S)-hydroxy-10,13,16-all-cis-docosatrienoyl-CoA → trans,cis,cis,cis-2,10,13,16-docosatetraenoyl-CoA  (cytoplasm)

782. RE3168
   trans,cis,cis,cis-2,10,13,16-docosatetraenoyl-CoA → cis,cis,cis-10,13,16-docosatrienoyl-CoA  (cytoplasm)

783. RE3168
   cis,cis,cis-10,13,16-docosatrienoyl-CoA → trans,cis,cis,cis-2,10,13,16-docosatetraenoyl-CoA  (cytoplasm)

784. RE3167
   trans,cis,cis,cis-2,10,13,16-docosatetraenoyl-CoA → 3(S)-hydroxy-10,13,16-all-cis-docosatrienoyl-CoA  (cytoplasm)

785. RE3166
   3(S)-hydroxy-10,13,16-all-cis-docosatrienoyl-CoA → 3-oxo-docosa-cis,cis,cis-10,13,16-trienoyl-CoA  (cytoplasm)

786. transport of hexadecanedioyl coa
   hexadecanedioylcoa [cytoplasm] → hexadecanedioylcoa [endoplasmic reticulum]
   Genes: HGNC:2690
   Note: NOTES: required for the production of C16DC. acyl coA binding protein is localized in cytosol, nucelus, golgi, E.R., mitochondrial inter memebrane space. In mitochondria its released when the integrity of the organelle is compromised. It has wide role in lipid metabolism, also acts as a coA transporter between different cellular compartments. can transport accumulated acyl coAs from cutosol into mitochondria for beta oxidation or into cytosol for either transport into other compartemnts or for elliciting signalling cascades.

787. transport of hexadecanedioyl coa
   hexadecanedioylcoa [endoplasmic reticulum] → hexadecanedioylcoa [cytoplasm]
   Genes: HGNC:2690
   Note: NOTES: required for the production of C16DC. acyl coA binding protein is localized in cytosol, nucelus, golgi, E.R., mitochondrial inter memebrane space. In mitochondria its released when the integrity of the organelle is compromised. It has wide role in lipid metabolism, also acts as a coA transporter between different cellular compartments. can transport accumulated acyl coAs from cutosol into mitochondria for beta oxidation or into cytosol for either transport into other compartemnts or for elliciting signalling cascades.

788. transport of hexadecanedioyl coa
   hexadecanedioylcoa [endoplasmic reticulum] → hexadecanedioylcoa [peroxisome]
   Genes: HGNC:2690
   Note: NOTES: required for the production of short chain DC in peroxisomes. Alternatively C16 DC can also be produced from C18DC and other higher DC. Peroxisomes does not contain ACBP, so this reaction is irrerversible

789. fatty acid beta oxidation(C16DC-->C14DC)x
   hexadecanedioylcoa → acetyl-CoA(4-) + tetradecanedioylcoa  (peroxisome)
   Genes: HGNC:119 and HGNC:3247 and HGNC:5213 and HGNC:82
   Note: NOTES: to acetyl coA and accumulates and then combines with free carnitine and ultimately excreated in urine

790. fatty acid beta oxidation(C14DC-->C12DC)x
   tetradecanedioylcoa → acetyl-CoA(4-) + dodecanedioylcoa  (peroxisome)
   Genes: HGNC:119 and HGNC:3247 and HGNC:5213 and HGNC:82
   Evidence: PMID 12651823
   Note: NOTES: as a C3DC.HMDB02095,PMID: 12651823

791. production of 3-hydroxyhexadecenoylcoA
   (E)-hexadec-2-enoyl-CoA(4-) → 3-hydroxyhexadecenoylcoa  (mitochondrion)
   Genes: HGNC:4801 and HGNC:92

792. fatty acid beta oxidation(C16-->C16OH)m
   palmitoyl-CoA(4-) → (S)-3-hydroxypalmitoyl-CoA(4-)  (mitochondrion)
   Genes: HGNC:4801 and HGNC:92

793. RE1514, EC 6.2.1.3
   linoleoyl-CoA → linoleate  (mitochondrion)
   Genes: HGNC:16496 or HGNC:16526 or HGNC:3569 or HGNC:3570 or HGNC:3571
   Note: NOTES: IT - fixed proton

794. RE1514, EC 6.2.1.3
   linoleate → linoleoyl-CoA  (mitochondrion)
   Genes: HGNC:16496 or HGNC:16526 or HGNC:3569 or HGNC:3570 or HGNC:3571
   Note: NOTES: IT - fixed proton

795. Beta oxidation of long chain fatty acid, EC 4.2.1.74
   docosa-4,7,10,13,16-pentaenoyl coenzyme A → acetyl-CoA(4-) + (5Z,8Z,11Z,14Z,17Z)-icosapentaenoyl-CoA(4-)  (mitochondrion)
   Genes: HGNC:89 or HGNC:90
   Note: NOTES: _1 round beta ox - c22:5,n-3 -> c20:5, n-3 - final '3' in abbreviation indicates omega3 FA 4 step FAO lumped for 2 rounds  also includes EC 1.1.1.35, 1.1.1.211, 1.3.3.6, 4.2.1.17, 4.2.1.74 NJ

796. fatty acid beta oxidation(C22:5-->C22:6)m
   docosa-4,7,10,13,16-pentaenoyl coenzyme A → 2,4,7,10,13,16-docosahexenoylcoa  (mitochondrion)
   Genes: HGNC:92
   Note: NOTES: acyl coA dehydrogenase

797. fatty acid beta oxidation(C22:6-->C22:5)m
   2,4,7,10,13,16-docosahexenoylcoa → 3,7,10,13,16-docosapentenoylcoa  (mitochondrion)
   Genes: HGNC:2753
   Note: NOTES: 2,4-dienoyl coA reductase

798. isomerization(C22:5)m
   3,7,10,13,16-docosapentenoylcoa → 2,7,10,13,16-docosapentenoylcoa  (mitochondrion)
   Genes: HGNC:2703
   Note: NOTES: cis-delta3->trans-delta2 isomerase

799. fatty acid beta oxidation(C22:5-->C20:4)m
   2,7,10,13,16-docosapentenoylcoa → acetyl-CoA(4-) + 5,8,11,14-eicosatetraenoylcoa  (mitochondrion)
   Genes: HGNC:4801 and HGNC:4803

800. fatty acid beta oxidation(C20:4-->C18:4)m
   5,8,11,14-eicosatetraenoylcoa → 3,6,9,12-octadecatetraenoylcoa + acetyl-CoA(4-)  (mitochondrion)
   Genes: HGNC:4801 and HGNC:4803 and HGNC:92

801. isomerization of (C18:4)m
   3,6,9,12-octadecatetraenoylcoa → 2,6,9,12-octadecatetraenoylcoa  (mitochondrion)
   Genes: HGNC:2703
   Note: NOTES: cis-delta3->trans-delta2 isomerase

802. fatty acid beta oxidation (C18:4-->C16:3)m
   2,6,9,12-octadecatetraenoylcoa → 4,7,10-hexadecatrienoylcoa + acetyl-CoA(4-)  (mitochondrion)
   Genes: HGNC:4801 and HGNC:4803
   Note: NOTES: beta oxidation

803. fatty acid beta oxidation trans(C16:2-->C14:2)m
   trans7,10-hexadecadienoylcoa → acetyl-CoA(4-) + (3E,5Z)-tetradecadienoyl-CoA(4-)  (mitochondrion)
   Genes: HGNC:4801 and HGNC:4803 and HGNC:92
   Note: NOTES: mitochondrial beta oxidation

804. fatty-acid--CoA ligase, EC 6.2.1.3
   linoelaidyl coenzyme A → linoelaidic acid (all trans C18:2)  (cytoplasm)
   Genes: HGNC:3569

805. fatty-acid--CoA ligase, EC 6.2.1.3
   linoleate → linoleoyl-CoA  (cytoplasm)
   Genes: HGNC:24174 or HGNC:3569 or HGNC:3570 or HGNC:3571
   Note: NOTES: NJ, RE1514C

806. fatty-acid--CoA ligase, EC 6.2.1.3
   linoleoyl-CoA → linoleate  (cytoplasm)
   Genes: HGNC:24174 or HGNC:3569 or HGNC:3570 or HGNC:3571
   Note: NOTES: NJ, RE1514C

807. C181 fatty acid activation, EC 6.2.1.3
   oleate → oleoyl-CoA(4-)  (cytoplasm)
   Genes: HGNC:24174 or HGNC:3569 or HGNC:3570 or HGNC:3571
   Note: NOTES: TV catalyzed by acyl-CoA synthetases

808. fatty-acid--CoA ligase (stearate, n-C18:0), EC 6.2.1.3
   stearate → stearoyl-CoA(4-)  (cytoplasm)
   Genes: HGNC:3571 or HGNC:3569 or HGNC:3570 or HGNC:3570 or HGNC:16496 or HGNC:16496
   Note: NOTES: TV catalyzed by acyl-CoA synthetases

809. fatty-acid--CoA ligase (palmitate, n-C16:0), EC 6.2.1.3
   palmitate → palmitoyl-CoA(4-)  (cytoplasm)
   Genes: HGNC:3571 or HGNC:3569 or HGNC:3570 or HGNC:3570 or HGNC:16496 or HGNC:16496
   Note: NOTES: TV catalyzed by acyl-CoA synthetases

810. fatty-acid--CoA ligase (myristate, n-C14:0), EC 6.2.1.3
   myristate → myristoyl-CoA(4-)  (cytoplasm)
   Genes: HGNC:3570

811. fatty acid beta oxidation(C6:1-->C4:0)m
   trans-hex-2-enoyl-CoA → acetyl-CoA(4-) + butyryl-CoA(4-)  (mitochondrion)
   Genes: HGNC:3151 and HGNC:4799 and HGNC:83

812. fatty acid beta oxidation(C22:6-->C22:7)m
   docosahexaenoyl-CoA(4-) → 2,4,7,10,13,16,19-docosaheptenoylcoa  (mitochondrion)
   Genes: HGNC:92
   Note: NOTES: acyl coA dehydrogenase

813. fatty acid beta oxidation(C22:7-->C22:6)m
   2,4,7,10,13,16,19-docosaheptenoylcoa → 3,7,10,13,16,19-docosahexenoylcoa  (mitochondrion)
   Genes: HGNC:2753
   Note: NOTES: 2,4-dienoyl coA reductase

814. isomerization(C22:6)m
   3,7,10,13,16,19-docosahexenoylcoa → 2,7,10,13,16,19-docosahexenoylcoa  (mitochondrion)
   Genes: HGNC:2703
   Note: NOTES: cis-delta3->trans-delta2 isomerase

815. fatty acid beta oxidation(C22:6-->C20:5)m
   2,7,10,13,16,19-docosahexenoylcoa → acetyl-CoA(4-) + (5Z,8Z,11Z,14Z,17Z)-icosapentaenoyl-CoA(4-)  (mitochondrion)
   Genes: HGNC:4801 and HGNC:4803 and HGNC:92
   Note: NOTES: one cycle of beta oxidation

816. fatty acid beta oxidation(C9br-->C7br)m
   4,8 dimethylnonanoyl-CoA → acetyl-CoA(4-) + 2,6-dimethylheptanoyl-CoA(4-)  (mitochondrion)
   Note: NOTES: First cycle of mitochondrial beta oxidation. The mitochondrial acylcoA dehydrogenases cannot act on branched chain fatty acids so no GPR association could be found for this reaction. Recon 1 mentions ACADM gene with this reaction. In Recon 1, the neutral formula for dmnoncoa should be corrected to C32H56N7O17P3S (HMDB11604) and charged formula to C32H52N7O17P3S with -4 as the charge. Therefore the reaction appears unbalanced here.

817. carnitine transferase
   (9E)-octadec-9-enoylcarnitine → (R)-carnitine + trans-2-octadecenoyl-CoA  (mitochondrion)
   Genes: HGNC:2330

818. Beta oxidation  fatty acid, EC 4.2.1.74
   trans-2-octadecenoyl-CoA → 5 acetyl-CoA(4-) + octanoyl-CoA(4-)  (mitochondrion)
   Genes: HGNC:89 or HGNC:90
   Note: NOTES: _5 rounds of beta ox, 1 loss of degree of unsat -> 4 fad oxidized c18:1 -> c8:0 4 step FAO lumped for 2 rounds  also includes EC 1.1.1.35, 1.1.1.211, 1.3.3.6, 4.2.1.17, 4.2.1.74 NJ